One subsystem of Lactobacillus_SEED_model (SizheQiu/LbPtEPS), a genome-scale metabolic model of an organism or community that the file does not name: 16 reactions and 21 genes.
The model file names no subsystems; reactions are grouped by the subsystem or pathway that their identifiers have in BiGG, VMH, KEGG or MetaCyc, so a group may be only a fragment of its pathway.

1. N Acetylneuraminate pyruvate lyase N acetyl D mannosamine forming, EC 2.7.1.59, 4.1.3.3, 4.2.1.66
   Neu5Ac <-> Pyruvate + N-Acetyl-D-mannosamine  (cytosol_0)
   Genes: 1_3023 or 1_3023

2. ATP:N-acyl-D-mannosamine 6-phosphotransferase, EC 2.7.1.60
   ATP + N-Acetyl-D-mannosamine <-> ADP + H+ + N-Acetylmannosamine 6-phosphate  (cytosol_0)
   Genes: 1_3078 or 1_3022 or 1_2492 or 1_368

3. N-Acetyl-D-glucosamine 6-phosphate 2-epimerase, EC 5.1.3.9
   N-Acetyl-D-glucosamine 6-phosphate <-> N-Acetylmannosamine 6-phosphate  (cytosol_0)
   Genes: 1_3024

4. ATP:L-arabinose 1-phosphotransferase, EC 2.7.1.46
   ATP + L-Arabinose <-> ADP + H+ + beta-L-Arabinose 1-phosphate  (cytosol_0)
   Genes: 1_3049

5. CDP-3,6-dideoxy-D-glucose 2-epimerase, EC 5.1.3.10
   CDPparatose <-> CDPtyvelose  (cytosol_0)
   Genes: 1_935

6. N-Acetyl-D-glucosamine-6-phosphate amidohydrolase, EC 3.5.1.25
   H2O + N-Acetyl-D-glucosamine 6-phosphate <-> Acetate + D-Glucosamine phosphate  (cytosol_0)
   Genes: 1_462

7. D glucosamine 6 phosphate aminohydrolase ketol isomerizing, EC 3.5.99.6
   H2O + D-Glucosamine phosphate -> NH3 + D-fructose-6-phosphate  (cytosol_0)
   Genes: 1_191

8. D-Glucosamine 1-phosphate 1,6-phosphomutase, EC 5.4.2.10
   D-Glucosamine1-phosphate <-> D-Glucosamine phosphate  (cytosol_0)
   Genes: 1_634

9. UDP-N-acetylmuramate:NADP+ oxidoreductase, EC 1.1.1.158, 1.3.1.98
   NADP + UDP-MurNAc <-> NADPH + H+ + UDP-N-acetylglucosamine enolpyruvate  (cytosol_0)
   Genes: 1_628

10. Phosphoenolpyruvate UDP N acetyl D glucosamine 1 carboxyvinyl transferase, EC 2.5.1.7
   UDP-N-acetylglucosamine + Phosphoenolpyruvate <-> Phosphate + UDP-N-acetylglucosamine enolpyruvate  (cytosol_0)
   Genes: 1_409 or 1_2013

11. Acetyl-CoA:D-glucosamine-1-phosphate N-acetyltransferase, EC 2.3.1.157
   Acetyl-CoA + D-Glucosamine1-phosphate -> CoA + H+ + N-Acetyl-D-glucosamine1-phosphate  (cytosol_0)
   Genes: 1_392 and 1_392

12. UTP:N-acetyl-alpha-D-glucosamine-1-phosphate uridylyltransferase, EC 2.7.7.23
   UTP + N-Acetyl-D-glucosamine1-phosphate <-> PPi + UDP-N-acetylglucosamine  (cytosol_0)
   Genes: (1_392 and 1_392) or 1_20

13. UDP-N-acetyl-D-glucosamine 2-epimerase, EC 3.2.1.183, 5.1.3.14
   H2O + UDP-N-acetylglucosamine -> UDP + N-Acetyl-D-mannosamine  (cytosol_0)
   Genes: 1_935

14. UDP-N-acetyl-D-glucosamine 4-epimerase, EC 5.1.3.2, 5.1.3.7
   UDP-N-acetylglucosamine <-> UDP-N-acetyl-D-galactosamine  (cytosol_0)
   Genes: 1_1789 or 1_955 or 1_535 or 1_2956

15. UDP-N-acetyl-D-glucosamine 2-epimerase, EC 5.1.3.14
   UDP-N-acetylglucosamine <-> UDP-N-acetyl-D-mannosamine  (cytosol_0)
   Genes: 1_935

16. ATP:D-galacturonate 1-phosphotransferase, EC 2.7.1.44
   ATP + D-Galacturonate <-> ADP + H+ + D-Galacturonate 1-phosphate  (cytosol_0)
   Genes: 1_1334

Genes: 1_3023, 1_3049, 1_935, 1_1789, 1_955, 1_535, 1_2956, 1_462, 1_3078, 1_3022, 1_2492, 1_368, 1_191, 1_3024, 1_628, 1_409, 1_2013, 1_392, 1_1334, 1_634, 1_20

Subsystem: Amino sugar and nucleotide sugar metabolism